Histidine metabolism in Escherichia coli FRIK1997
Subsystem of AGORA2 Escherichia coli FRIK1997, a genome-scale metabolic model of Escherichia coli FRIK1997, version 2.01. It holds 17 reactions and 21 genes.

1. ATP phosphoribosyltransferase (ATPPRT), EC 2.4.2.17
   ATP + 5-Phospho-alpha-D-ribose 1-diphosphate => Diphosphate + 1-(5-Phosphoribosyl)-ATP  (cytosol)
   Genes: 1005480.3.2847_1.peg

2. phosphoribosyl-ATP pyrophosphatase (PRATPP), EC 3.6.1.31
   H2O + 1-(5-Phosphoribosyl)-ATP => H+ + Diphosphate + 1-(5-Phosphoribosyl)-AMP  (cytosol)
   Genes: 1005480.3.2854_5_4.peg

3. phosphoribosyl-AMP cyclohydrolase (PRAMPC), EC 3.5.4.19
   H2O + 1-(5-Phosphoribosyl)-AMP => 1-(5-Phosphoribosyl)-5-[(5-phosphoribosylamino)methylideneamino]imidazole-4-carboxamide  (cytosol)
   Genes: 1005480.3.2854_5_4.peg

4. 1-(5-phosphoribosyl)-5-[(5-phosphoribosylamino)methylideneamino)imidazole-4-carboxamide isomerase (PRMICI), EC 5.3.1.16
   1-(5-Phosphoribosyl)-5-[(5-phosphoribosylamino)methylideneamino]imidazole-4-carboxamide <=> 5-[(5-phospho-1-deoxyribulos-1-ylamino)methylideneamino]-1-(5-phosphoribosyl)imidazole-4-carboxamide  (cytosol)
   Genes: 1005480.3.2852_6.peg

5. Imidazole-glycerol-3-phosphate synthase (IG3PS), EC 2.4.2.-
   L-glutamine + 5-[(5-phospho-1-deoxyribulos-1-ylamino)methylideneamino]-1-(5-phosphoribosyl)imidazole-4-carboxamide => 5-Amino-1-(5-Phospho-D-ribosyl)imidazole-4-carboxamide + D-erythro-1-(Imidazol-4-yl)glycerol 3-phosphate + L-glutamate + H+  (cytosol)
   Genes: 1005480.3.2851_7.peg

6. imidazoleglycerol-phosphate dehydratase (IGPDH), EC 4.2.1.19
   D-erythro-1-(Imidazol-4-yl)glycerol 3-phosphate => H2O + 3-(Imidazol-4-yl)-2-oxopropyl phosphate  (cytosol)
   Genes: 1005480.3.2850_11_8.peg

7. Histidinol-phosphate aminotransferase (EC 2.6.1.9) (HSTPTr)
   2-Oxoglutarate + L-Histidinol phosphate <=> L-glutamate + 3-(Imidazol-4-yl)-2-oxopropyl phosphate  (cytosol)
   Genes: 1005480.3.2849_9.peg

8. formimidoylglutamase (FGLU), EC 3.5.3.8
   N-Formimidoyl-L-glutamate + H2O + H+ => Formamide + L-glutamate  (cytosol)
   Genes: BC48_RS26930

9. histidinol-phosphatase (HISTP), EC 3.1.3.15
   H2O + L-Histidinol phosphate => L-Histidinol + phosphate  (cytosol)
   Genes: 1005480.3.2850_11_8.peg

10. histidinol dehydrogenase (HISTD), EC 1.1.1.23
   H2O + L-Histidinol + 2 NAD+ => 3 H+ + L-histidine + 2 NADH  (cytosol)
   Genes: 1005480.3.2848_15.peg

11. Histidase (HISD), EC 4.3.1.3
   L-histidine => Ammonium + Urocanate  (cytosol)
   Genes: WP_001301840.1 or BC48_RS31060

12. Histidine Decarboxylase (HISDC), EC 4.1.1.22, 4.1.1.28
   H+ + L-histidine => CO2 + Histamine  (cytosol)
   Genes: BC48_RS26685 or WP_001005582.1

13. L-histidinol:NAD+ oxidoreductase (HISTDOX)
   L-Histidinol + NAD+ <=> H+ + L-Histidinal + NADH  (cytosol)
   Genes: (WP_001302028.1 or BC48_RS15480) or (BC48_RS15480 or WP_001302028.1)

14. L-histidinal:NAD+ oxidoreductase (HISTLOX)
   H2O + L-Histidinal + NAD+ => 2 H+ + L-histidine + NADH  (cytosol)
   Genes: (WP_001302028.1 or BC48_RS15480) or (BC48_RS15480 or WP_001302028.1)

15. Imidazole Acetaldeyde Dehydrogenase (IMACTD), EC 1.2.1.3
   H2O + imidazole-4-acetaldehyde + NAD+ => 2 H+ + imidazol-4-ylacetate + NADH  (cytosol)
   Genes: WP_001301920.1 or WP_000115947.1 or WP_001075665.1 or WP_000048659.1 or WP_000153502.1

16. iad[c] amidohydrolase (INHINDH), EC 3.5.1.4
   H2O + Indole-3-acetamide => indole-3-acetate + Ammonium  (cytosol)
   Genes: BC48_RS01995

17. N-Formyl-L-aspartate amidohydrolase (NFASPAH)
   H2O + N-Formyl-L-aspartate <=> L-aspartate + Formate  (cytosol)
   Genes: BC48_RS13410